AGORA 1.03 Bacteroides finegoldii DSM 17565: Valine, leucine, and isoleucine metabolism
Organism: Bacteroides finegoldii DSM 17565
27 reactions and 12 genes.

1. dihydroxy-acid dehydratase (2,3-dihydroxy-3-methylbutanoate), EC 4.2.1.9
   (R)-2,3-Dihydroxy-3-methylbutanoate -> 3-methyl-2-oxobutanoate + H2O  (cytosol)
   Genes: 483215.6.peg.1552

2. 3-methyl-2-oxobutanoate synthase
   3-Carboxy-3-hydroxy-4-methylpentanoate + CoA + H+ <-> 3-methyl-2-oxobutanoate + Acetyl-CoA + H2O  (cytosol)
   Genes: 483215.6.peg.437

3. Valine Transaminase, EC 2.6.1.42, 2.6.1.6
   2-Oxoglutarate + L-valine <-> 3-methyl-2-oxobutanoate + L-glutamate(1-)  (cytosol)
   Genes: 483215.6.peg.752

4. Isoleucine Transaminase, EC 2.6.1.42
   2-Oxoglutarate + L-isoleucine <-> 3-methyl-2-oxopentanoate + L-glutamate(1-)  (cytosol)
   Genes: 483215.6.peg.752

5. Leucine Transaminase, EC 2.6.1.42, 2.6.1.6, 2.6.1.67
   2-Oxoglutarate + L-leucine <-> 4-methyl-2-oxopentanoate + L-glutamate(1-)  (cytosol)
   Genes: 483215.6.peg.752

6. citramalate synthase
   Acetyl-CoA + H2O + pyruvate -> (R)-2-Methylmalate + CoA + H+  (cytosol)
   Genes: 483215.6.peg.434

7. (R)-2-methylmalate dehydratase
   (R)-2-Methylmalate <-> 2-Methylmaleate + H2O  (cytosol)

8. 3-isopropylmalate/(R)-2-methylmalate dehydratase
   2-Methylmaleate + H2O <-> D-erythro-3-Methylmalate  (cytosol)

9. (2R,3S)-3-methylmalate:NAD+ oxidoreductase
   D-erythro-3-Methylmalate + NAD+ -> 2-Oxobutanoate + CO2 + NADH  (cytosol)

10. (S)-2-Aceto-2-hydroxybutanoate pyruvate-lyase (carboxylating)
   2-Oxobutanoate + Hydroxy ethyl Thiamin diphosphate <-> (S)-2-Aceto-2-hydroxybutanoate + Thiamine diphosphate  (cytosol)
   Genes: 483215.6.peg.1550 and 483215.6.peg.1551

11. (S)-2-Aceto-2-hydroxybutanoate isomerase
   (S)-2-Aceto-2-hydroxybutanoate <-> (R)-3-Hydroxy-3-methyl-2-oxopentanoate  (cytosol)
   Genes: 483215.6.peg.1547

12. (R)-2,3-Dihydroxy-3-methylpentanoate:NADP+ oxidoreductase
   (R)-2,3-Dihydroxy-3-methylpentanoate + NADP+ <-> (R)-3-Hydroxy-3-methyl-2-oxopentanoate + H+ + NADPH  (cytosol)
   Genes: 483215.6.peg.1547

13. ketol-acid reductoisomerase (2-Acetolactate), EC 1.1.1.86
   (S)-2-Aceto-2-hydroxybutanoate + H+ + NADPH <-> (R)-2,3-Dihydroxy-3-methylpentanoate + NADP+  (cytosol)
   Genes: 483215.6.peg.1547

14. Dihydroxy-acid dehydratase (2,3-dihydroxy-3-methylpentanoate), EC 4.2.1.9
   (R)-2,3-Dihydroxy-3-methylpentanoate -> 3-methyl-2-oxopentanoate + H2O  (cytosol)
   Genes: 483215.6.peg.1552

15. pyruvatethiamin diphosphate acetaldehydetransferase
   H+ + pyruvate + Thiamine diphosphate -> CO2 + Hydroxy ethyl Thiamin diphosphate  (cytosol)
   Genes: 483215.6.peg.1550 and 483215.6.peg.1551

16. 2-Acetolactate pyruvate-lyase (carboxylating), EC 2.2.1.6
   (S)-2-Acetolactate + Thiamine diphosphate <-> Hydroxy ethyl Thiamin diphosphate + pyruvate  (cytosol)
   Genes: 483215.6.peg.1550 and 483215.6.peg.1551

17. Lipoamide synthase
   S-Acetyldihydrolipoamide + Thiamine diphosphate -> Hydroxy ethyl Thiamin diphosphate + lipoamide  (cytosol)

18. 3-isopropylmalate dehydrogenase (EC 1.1.1.85)
   3-Carboxy-2-hydroxy-4-methylpentanoate + NAD+ <-> 3-Carboxy-4-methyl-2-oxopentanoate + H+ + NADH  (cytosol)
   Genes: 483215.6.peg.433

19. 2-Oxo-4-methyl-3-carboxypentanoate decarboxylation, EC 1.1.1.85
   3-Carboxy-4-methyl-2-oxopentanoate + H+ -> 4-methyl-2-oxopentanoate + CO2  (cytosol)

20. 3-isopropylmalate dehydratase, EC 4.2.1.33
   3-Carboxy-2-hydroxy-4-methylpentanoate <-> 2-Isopropylmaleate + H2O  (cytosol)
   Genes: 483215.6.peg.435 and 483215.6.peg.436

21. 2-isopropylmalate hydratase, EC 4.2.1.33
   2-Isopropylmaleate + H2O <-> 3-Carboxy-3-hydroxy-4-methylpentanoate  (cytosol)
   Genes: 483215.6.peg.435 and 483215.6.peg.436

22. ketol-acid reductoisomerase (2,3-dihydroxy-3-methylbutanoate), EC 1.1.1.383, 1.1.1.86
   (R)-2,3-Dihydroxy-3-methylbutanoate + NADP+ <-> (S)-2-Acetolactate + H+ + NADPH  (cytosol)
   Genes: 483215.6.peg.1547

23. (S)-2-Acetolactate isomerase
   (S)-2-Acetolactate <-> 2-Oxo-3-hydroxyisovalerate  (cytosol)
   Genes: 483215.6.peg.1547

24. ketol-acid reductoisomerase (2,3-dihydroxy-3-methylbutanoate)
   (R)-2,3-Dihydroxy-3-methylbutanoate + NADP+ <-> 2-Oxo-3-hydroxyisovalerate + H+ + NADPH  (cytosol)
   Genes: 483215.6.peg.1547

25. Leucine oxidation by gut bacteria
   2 H2O + 3 L-leucine -> CO2 + 2 Isocaproate + Isovalerate, 3-Methylbutanoate + 3 Ammonium  (cytosol)

26. Methylmalonyl Coenzyme A Decarboxylase, EC 4.1.1.41, 4.1.1.9
   H+ + (S)-methylmalonyl-CoA(5-) -> CO2 + Propanoyl-CoA  (cytosol)
   Genes: 483215.6.peg.3374 and 483215.6.peg.3377

27. Valine oxidation by gut bacteria
   4 H2O + 5 L-valine -> CO2 + H+ + 6 Isobutyrate, 2-Methylpropanoate + 5 Ammonium  (cytosol)

Genes: 483215.6.peg.1547, 483215.6.peg.437, 483215.6.peg.1550, 483215.6.peg.1551, 483215.6.peg.434, 483215.6.peg.1552, 483215.6.peg.752, 483215.6.peg.433, 483215.6.peg.435, 483215.6.peg.436, 483215.6.peg.3374, 483215.6.peg.3377